Amino Acid Metabolism in an organism or community that the file does not name
Subsystem of SRR9220019.asm1 (Gibbons-Lab/2021_microbiome_course_data), a genome-scale metabolic model of an organism or community that the file does not name. It holds 44 reactions and 20 genes.
The model file names no subsystems; reactions are grouped by the subsystem or pathway that their identifiers have in BiGG, VMH, KEGG or MetaCyc, so a group may be only a fragment of its pathway.

1. 2 methylbutanal dehydrogenase acid forming
   2 methylbutyraldehyde + H2O + NAD+ <=> 2 methyl butanoic acid + 2 H+ + NADH  (cytosol)

2. Acetolactate synthase, EC 2.2.1.6
   (S)-2-Acetolactate + Thiamine diphosphate <=> Hydroxy ethyl Thiamin diphosphate + Pyruvate  (cytosol)
   Genes: k141_22_29

3. O3-Acetyl-L-serine acetate-lyase (adding hydrogen sulfide)
   O-Acetyl-L-serine + Reduced thioredoxin + Thiosulfate => Acetate + L-Cysteine + Sulfite + Oxidized thioredoxin + H+  (cytosol)
   Genes: k141_29_178

4. Aspartate transaminase
   2-Oxoglutarate + L-Cysteine => L-Glutamate + Mercaptopyruvate  (cytosol)
   Genes: k141_75_40

5. Aminopeptidase
   Ala L glu L + H2O <=> L-Alanine + L-Glutamate  (cytosol)
   Genes: k141_75_121

6. L-alanine dehydrogenase, EC 1.4.1.1
   L-Alanine + H2O + NAD+ => H+ + NADH + Ammonium + Pyruvate  (cytosol)
   Genes: k141_37_367

7. Aminopeptidase
   Ala-Gln + H2O <=> L-Alanine + L-Glutamine  (cytosol)
   Genes: k141_75_121

8. Aminopeptidase
   Ala L asp L + H2O <=> L-Alanine + L-Aspartate  (cytosol)
   Genes: k141_75_121

9. Aminopeptidase
   H2O + H+ + Met L ala L C8H16N2O3S <=> L-Alanine + L-Methionine  (cytosol)
   Genes: k141_75_121

10. Aminopeptidase
   Ala-L-Thr-L + H2O <=> L-Alanine + L-Threonine  (cytosol)
   Genes: k141_75_121

11. Aminopeptidase
   L-alanylglycine + H2O <=> L-Alanine + Glycine  (cytosol)
   Genes: k141_75_121

12. Aminopeptidase
   Ala-Leu + H2O <=> L-Alanine + L-Leucine  (cytosol)
   Genes: k141_75_121

13. Aminopeptidase
   Ala-His + H2O <=> L-Alanine + L-Histidine  (cytosol)
   Genes: k141_75_121

14. Gly-Leu aminopeptidase
   Gly-Leu + H2O <=> Glycine + L-Leucine + H+  (cytosol)
   Genes: k141_75_121

15. Aminopeptidase
   Gly asn L + H2O <=> L-Asparagine + Glycine  (cytosol)
   Genes: k141_75_121

16. Aminopeptidase
   Gly asp L + H2O <=> L-Aspartate + Glycine  (cytosol)
   Genes: k141_75_121

17. Aminopeptidase
   Gly-Gln + H2O <=> L-Glutamine + Glycine  (cytosol)
   Genes: k141_75_121

18. Carbamoyl-phosphate synthase (glutamine-hydrolysing)
   2 ATP + L-Glutamine + H2O + Bicarbonate => 2 ADP + Carbamoyl phosphate + L-Glutamate + 2 H+ + Phosphate  (cytosol)
   Genes: k141_84_59 and k141_84_60

19. Ornithine carbamoyltransferase
   Carbamoyl phosphate + Ornithine <=> L-Citrulline + H+ + Phosphate  (cytosol)
   Genes: k141_40_129

20. Aminopeptidase
   Gly glu L + H2O <=> L-Glutamate + Glycine  (cytosol)
   Genes: k141_75_121

21. Aminopeptidase
   Gly-Met + H2O <=> Glycine + L-Methionine  (cytosol)
   Genes: k141_75_121

22. Gly-Cys aminopeptidase
   Gly-Cys + H2O <=> L-Cysteine + Glycine + H+  (cytosol)
   Genes: k141_75_121

23. Gly-Phe aminopeptidase
   Gly-Phe + H2O <=> Glycine + L-Phenylalanine + H+  (cytosol)
   Genes: k141_75_121

24. Gly-Try aminopeptidase
   Gly-Tyr + H2O <=> Glycine + L-Tyrosine + H+  (cytosol)
   Genes: k141_75_121

25. Threonine phosphotransferase
   O-Phospho-L-serine + L-Threonine => L-Serine + L-Threonine O-3-phosphate  (cytosol)
   Genes: k141_23_140

26. Aminopeptidase
   Gly pro L C7H12N2O3 + H2O => Glycine + H+ + L-Proline  (cytosol)
   Genes: k141_75_121

27. Proline oxidase (L-proline, NADP), EC 1.5.1.2
   NADP+ + L-Proline => 1-Pyrroline-5-carboxylate + 2 H+ + NADPH  (cytosol)
   Genes: k141_19_10

28. Aminopeptidase
   H2O + Proline-histidine-glutamine tripeptide => L-Glutamate + L-Histidine + L-Proline  (cytosol)
   Genes: k141_75_121

29. Aminopeptidase
   H2O + Lysine-glutamine-glycine tripeptide => L-Glutamate + Glycine + L-Lysine  (cytosol)
   Genes: k141_75_121

30. Aminopeptidase
   Glycine-glycine-glutamine tripeptide + H2O => L-Glutamine + 2 Glycine  (cytosol)
   Genes: k141_75_121

31. Aminopeptidase
   H2O + Serine-glutamine-glycine tripeptide => L-Glutamate + Glycine + L-Serine  (cytosol)
   Genes: k141_75_121

32. Aspartate-semialdehyde dehydrogenase
   4-Phospho-L-aspartate + NADPH + H+ <=> L-Aspartate 4-semialdehyde + NADP+ + Phosphate  (cytosol)
   Genes: k141_75_69

33. Cystathionine gamma-lyase
   O-Acetyl-L-serine + L-Homocysteine => Acetate + L-Cystathionine + H+  (cytosol)
   Genes: k141_77_72

34. 3-dehydroquinate synthase
   2-Dehydro-3-deoxy-D-arabino-heptonate 7-phosphate => 3-Dehydroquinate + Phosphate  (cytosol)
   Genes: k141_23_150

35. Homocitrate synthase
   Acetyl-CoA + 2-Oxoglutarate + H2O + 2 H+ => CoA + 2 Hydroxybutane 1 2 4 tricarboxylate C7H7O7  (cytosol)
   Genes: k141_84_101

36. L-Histidinol NAD oxidoreductase
   L-Histidinol + NAD+ => H+ + L-Histidinal + NADH  (cytosol)
   Genes: k141_95_224

37. L-Histidinal NAD oxidoreductase
   H2O + L-Histidinal + NAD+ => 2 H+ + L-Histidine + NADH  (cytosol)
   Genes: k141_95_224

38. 5-methyltetrahydropteroyltriglutamate methyltransferase
   S-Adenosyl-L-homocysteine + H+ + 5 Methyltetrahydropteroyltri L glutamate C25H36N8O12 <=> S-Adenosyl-L-methionine + Tetrahydropteroyltri L glutamate C24H34N8O12  (cytosol)
   Genes: k141_53_20

39. Phosphoribosyl-ATP pyrophosphatase
   H2O + 1-(5-Phosphoribosyl)-ATP => Diphosphate + 1-(5-Phosphoribosyl)-AMP + H+  (cytosol)
   Genes: k141_95_218

40. 3-phosphoshikimate 1-carboxyvinyltransferase
   Phosphoenolpyruvate + Shikimate 5-phosphate <=> 5-O-(1-Carboxyvinyl)-3-phosphoshikimate + Phosphate  (cytosol)
   Genes: k141_49_41

41. 2 oxobutanoyl coa phosphotransacetylation
   2-Methylbutanoyl-CoA + Phosphate => 2 methylbutanoyl p + CoA  (cytosol)
   Genes: k141_29_229

42. 2 methylbutanoyl p acyl kinase
   2 methylbutanoyl p + ADP => 2 methyl butanoic acid + ATP  (cytosol)
   Genes: k141_75_46

43. PUTA3, EC 1.2.1.88, 1.5.1.12
   L-Glutamate 5-semialdehyde + H2O + NAD+ => L-Glutamate + 2 H+ + NADH  (cytosol)
   Genes: k141_19_10

44. Phosphoserine:homoserine phosphotransferase
   L-Homoserine + O-Phospho-L-serine => O-Phospho-L-homoserine + L-Serine  (cytosol)
   Genes: k141_23_140